AGORA2 Helicobacter pylori Gambia94 24: Folate metabolism
Organism: Helicobacter pylori Gambia94 24
25 reactions and 20 genes.
Reactions are grouped by the subsystem they have in other AGORA2 strains.

reaction | equation | compartment | EC | gene rule | PMID
ADCS: 4-amino-4-deoxychorismate synthase | chorismate + L-glutamine → 4-amino-4-deoxychorismate + L-glutamate | cytoplasm | 2.6.1.85 | 907240.3.1326_21.peg or 907240.3.330_22.peg | -
ADCL: 4-aminobenzoate synthase | 4-amino-4-deoxychorismate → 4-Aminobenzoate + H+ + Pyruvate | cytoplasm | 4.1.3.38 | 907240.3.330_22.peg | -
DHPS: dihydropteroate synthase | 2-Amino-4-hydroxy-6-hydroxymethyl-7,8-dihydropteridine + 4-Aminobenzoate → Dihydropteroate + H2O | cytoplasm | 2.5.1.15 | WP_000636044.1 or HPGAM_RS06135 or WP_000570982.1 | -
DHFS: dihydrofolate synthase | ATP + Dihydropteroate + L-glutamate → ADP + 7,8-Dihydrofolate + H+ + phosphate | cytoplasm | 6.3.2.12 | 907240.3.1645_11_19.peg | -
DHFOR2: dihydrofolate reductase | 7,8-Dihydrofolate + NADP+ ⇌ Folate + NADPH | cytoplasm | 1.5.1.3 | HPGAM_RS06135 | -
DHFR: Dihydrofolate Reductase | 7,8-Dihydrofolate + H+ + NADPH ⇌ NADP+ + 5,6,7,8-Tetrahydrofolate | cytoplasm | 1.5.1.3 | 907240.3.1273_13.peg | -
5MTHFGLUNFT: 5-Formyltetrahydrofolate:L-glutamate N-formiminotransferase | 5-formyltetrahydrofolate(2-) + L-glutamate ⇌ H+ + N-Formyl-L-glutamate + 5,6,7,8-Tetrahydrofolate | cytoplasm | - | HPGAM_RS05665 or WP_001223535.1 | -
FPGS_tm: TetrahydrofolateL-glutamate gamma-ligase (ADP-forming) | ATP + L-glutamate + 5,6,7,8-Tetrahydrofolate → ADP + H+ + phosphate + Tetrahydrofolyl-[Glu](2) | cytoplasm | 6.3.2.17 | 907240.3.1645_11_19.peg | -
GLUFORT: Glutamate formiminotransferase (EC 2.1.2.5) @ Glutamate formyltransferase | 5-Formiminotetrahydrofolate + L-glutamate ⇌ N-Formimidoyl-L-glutamate + H+ + 5,6,7,8-Tetrahydrofolate | cytoplasm | 2.1.2.5 | WP_001223535.1 or HPGAM_RS05665 | -
FOLD3: dihydropteroate synthase | 2-Amino-4-hydroxy-6-hydroxymethyl-7,8-dihydropteridine diphosphate + 4-Aminobenzoate → Dihydropteroate + Diphosphate | cytoplasm | 2.5.1.15 | 907240.3.1273_13.peg | -
FPGS7: Folylpolyglutamate Synthetase (10Fthf) | 10-Formyltetrahydrofolate + ATP + 4 L-glutamate → 10-formyltetrahydrofolate-[Glu](5) + ADP + 3 H2O + H+ + phosphate | cytoplasm | 6.3.2.17 | HPGAM_RS07935 and HPGAM_RS07935 | -
DAPMDH: Meso-diaminopimelate D-dehydrogenase | meso-2,6-Diaminoheptanedioate + H2O + NADP+ ⇌ H+ + L-2-Amino-6-oxopimelate + NADPH + Ammonium | cytoplasm | 1.4.1.16 | 907240.3.327.peg | -
DNTPPA: Dihydroneopterin triphosphate pyrophosphatase | 7,8-dihydroneopterin 3-triphosphate(4-) + H2O → Dihydroneopterin monophosphate + H+ + Diphosphate | cytoplasm | 3.6.1.- | - | -
DNMPPA: Dihydroneopterin monophosphate dephosphorylase | Dihydroneopterin monophosphate + H2O → Dihydroneopterin + phosphate | cytoplasm | 3.6.1.- | - | -
DHNPA: dihydroneopterin aldolase | Dihydroneopterin → 2-Amino-4-hydroxy-6-hydroxymethyl-7,8-dihydropteridine + glycolaldehyde | cytoplasm | 4.1.2.25 | 907240.3.1586_7.peg or 907240.3.839_7.peg | -
HPPK: 2-amino-4-hydroxy-6-hydroxymethyldihydropteridine diphosphokinase | 2-Amino-4-hydroxy-6-hydroxymethyl-7,8-dihydropteridine + ATP → 2-Amino-4-hydroxy-6-hydroxymethyl-7,8-dihydropteridine diphosphate + AMP + H+ | cytoplasm | 2.7.6.3 | 907240.3.443.peg | -
FTHFCL: 5-Formethyltetrahydrofolate Cyclo-Ligase | 5-formyltetrahydrofolate(2-) + ATP → ADP + 5,10-Methenyltetrahydrofolate + phosphate | cytoplasm | 6.3.3.2 | HPGAM_RS03805 or WP_000816544.1 | -
MTHFC: Methenyltetrahydrofolate Cyclohydrolase | H2O + 5,10-Methenyltetrahydrofolate ⇌ 10-Formyltetrahydrofolate + H+ | cytoplasm | 3.5.4.9 | HPGAM_RS02895 and HPGAM_RS02895 | -
FTHFD: formyltetrahydrofolate deformylase | 10-Formyltetrahydrofolate + H2O → Formate + H+ + 5,6,7,8-Tetrahydrofolate | cytoplasm | 3.5.1.10 | WP_000889117.1 or HPGAM_RS07265 | -
MTHFD: Methylenetetrahydrofolate Dehydrogenase (NADP) | 5,10-Methylenetetrahydrofolate + NADP+ ⇌ 5,10-Methenyltetrahydrofolate + NADPH | cytoplasm | 1.5.1.5 | HPGAM_RS02895 and HPGAM_RS02895 | -
r0120: GTP 7, 8-8, 9-Dihydrolase | GTP + H2O → Formamidopyrimidine nucleoside triphosphate | cytoplasm | 3.5.4.16 | HPGAM_RS04625 | -
r0775: Formamidopyrimidine Nucleoside Triphosphate 7, 8-8, 9-Dihydrolase | Formamidopyrimidine nucleoside triphosphate + H2O → 2,5-Diaminopyrimidine nucleoside triphosphate + Formate + H+ | cytoplasm | 3.5.4.16 | HPGAM_RS04625 | -
r0777: GTP 7, 8-8, 9-Dihydrolase | 2,5-Diaminopyrimidine nucleoside triphosphate → 2,5-Diamino-6-(5-triphosphoryl-3,4-trihydroxy-2-oxopentyl)- amino-4-oxopyrimidine | cytoplasm | 3.5.4.16 | HPGAM_RS04625 | -
r0708: 2-Amino-4-Hydroxy-6- (Erythro-1, 2, 3-Trihydroxypropyl) Dihydropteridine Triphosphate 7, 8-8, 9-Dihydrolase | 7,8-dihydroneopterin 3-triphosphate(4-) + H2O → 2,5-Diamino-6-(5-triphosphoryl-3,4-trihydroxy-2-oxopentyl)- amino-4-oxopyrimidine | cytoplasm | 3.5.4.16 | HPGAM_RS04625 | -
r0792: 5-Methyltetrahydrofolate:NAD+ Oxidoreductase / Ec:1.5.1.20 | 5-Methyltetrahydrofolate + NAD+ ⇌ 2 H+ + 5,10-Methylenetetrahydrofolate + NADH | cytoplasm | 1.5.1.20 | - | -

Genes: HPGAM_RS05665, WP_001223535.1, 907240.3.330_22.peg, 907240.3.1326_21.peg, 907240.3.327.peg, HPGAM_RS06135, 907240.3.1273_13.peg, 907240.3.1645_11_19.peg, 907240.3.1586_7.peg, 907240.3.839_7.peg, WP_000636044.1, WP_000570982.1, HPGAM_RS07935, HPGAM_RS03805, WP_000816544.1, WP_000889117.1, HPGAM_RS07265, 907240.3.443.peg, HPGAM_RS02895, HPGAM_RS04625